One subsystem of Path2Models BMID000000142257, a genome-scale metabolic model of Alteromonas macleodii AltDE1: 17 reactions and 14 genes.
The model assigns no subsystems; reactions are grouped by the KEGG pathway of their KEGG reaction, so a group may be only a fragment of its pathway. Arrows are two-way because the pipeline did not curate directions.

reaction | equation | compartment | EC | gene rule | PMID
Acetyl-CoA:acetyl-CoA C-acetyltransferase | CoA + acetoacetyl-CoA(4-) <-> 2 acetyl-CoA(4-) | intracellular | 2.3.1.16, 2.3.1.9 | amad1_08490 or amad1_09185 | -
1-Deoxy-D-xylulose-5-phosphate pyruvate-lyase (carboxylating) | H(+) + pyruvate + D-glyceraldehyde 3-phosphate <-> CO(2) + 1-deoxy-D-xylulose 5-phosphate(2-) | intracellular | 2.2.1.7 | amad1_13320 | -
1-Deoxy-D-xylulose-5-phosphate isomeroreductase | H(+) + NADPH + 1-deoxy-D-xylulose 5-phosphate(2-) <-> 2-C-methyl-D-erythritol 4-phosphate(2-) + NADP(+) | intracellular | 1.1.1.267 | amad1_04860 | -
CTP: 2-C-Methyl-D-erythritol 4-phosphate cytidylyltransferase | H(+) + diphosphate(3-) + 4-CDP-2-C-methyl-D-erythritol(2-) <-> H(+) + 2-C-methyl-D-erythritol 4-phosphate(2-) + CTP(3-) | intracellular | 2.7.7.60 | amad1_03015 | -
(R)-Mevalonate:NADP+ oxidoreductase (CoA acylating) | 2 H(+) + (3S)-3-hydroxy-3-methylglutaryl-CoA(5-) + 2 NADPH <-> CoA + (R)-mevalonate + 2 NADP(+) | intracellular | 1.1.1.34 | amad1_03765 or amad1_18215 | -
(R)-Mevalonate:NAD+ oxidoreductase (CoA-acetylating) | 2 H(+) + 2 NADH(2-) + (3S)-3-hydroxy-3-methylglutaryl-CoA(5-) <-> CoA + (R)-mevalonate + 2 NAD(+) | intracellular | 1.1.1.88 | amad1_03765 or amad1_18215 | -
R08210 | Dimethylallyl diphosphate + H2O + NAD(+) <-> H(+) + NADH(2-) + 1-hydroxy-2-methyl-2-(E)-butenyl 4-diphosphate | intracellular | 1.17.1.2 | amad1_13550 | -
(E)-4-hydroxy-3-methylbut-2-en-1-yl-diphosphate:oxidized ferredoxin oxidoreductase (hydrating) | H(+) + 2-C-methyl-D-erythritol 2,4-cyclic diphosphate(2-) + 2 reduced ferredoxin <-> 2 oxidized ferredoxin + H2O + 1-hydroxy-2-methyl-2-(E)-butenyl 4-diphosphate | intracellular | 1.17.7.1 | amad1_13750 | -
dimethyallyl diphosphate:NADP+ oxidoreductase | Dimethylallyl diphosphate + H2O + NADP(+) <-> H(+) + NADPH + 1-hydroxy-2-methyl-2-(E)-butenyl 4-diphosphate | intracellular | 1.17.1.2 | amad1_13550 | -
isopentenyl-diphosphate:NAD(P)+ oxidoreductase | H2O + NADP(+) + Isopentenyl diphosphate <-> H(+) + NADPH + 1-hydroxy-2-methyl-2-(E)-butenyl 4-diphosphate | intracellular | 1.17.1.2 | amad1_13550 | -
isopentenyl-diphosphate:NAD+ oxidoreductase | H2O + NAD(+) + Isopentenyl diphosphate <-> H(+) + NADH(2-) + 1-hydroxy-2-methyl-2-(E)-butenyl 4-diphosphate | intracellular | 1.17.1.2 | amad1_13550 | -
ATP:4-(Cytidine 5'-diphospho)-2-C-methyl-D-erythritol 2-phosphotransferase | H(+) + 4-CDP-2-C-methyl-D-erythritol 2-phosphate + ADP <-> 4-CDP-2-C-methyl-D-erythritol(2-) + ATP | intracellular | 2.7.1.148 | amad1_07720 | -
2-Phospho-4-(cytidine 5'-diphospho)-2-C-methyl-D-erythritol CMP-lyase (cyclizing) | 4-CDP-2-C-methyl-D-erythritol 2-phosphate <-> 2-C-methyl-D-erythritol 2,4-cyclic diphosphate(2-) + CMP | intracellular | 4.6.1.12 | amad1_03010 | -
GPPSYN-RXN | Dimethylallyl diphosphate + Isopentenyl diphosphate <-> Geranyl diphosphate + diphosphate(3-) | intracellular | 2.5.1.1, 2.5.1.10, 2.5.1.29 | amad1_13315 | -
Geranyl-diphosphate:isopentenyl-diphosphate geranyltrans-transferase | Geranyl diphosphate + Isopentenyl diphosphate <-> diphosphate(3-) + Farnesyl diphosphate | intracellular | 2.5.1.1, 2.5.1.10, 2.5.1.29 | amad1_13315 | -
(2E,6E)-farnesyl-diphosphate:isopentenyl-diphosphate cistransferase (adding 8 isopentenyl units) | Farnesyl diphosphate + 8 Isopentenyl diphosphate <-> 8 diphosphate(3-) + Undecaprenyl diphosphate | intracellular | 2.5.1.31 | amad1_04850 | -
(2E,6E)-farnesyl-diphosphate:isopentenyl-diphosphate farnesyltranstransferase (adding 5 isopentenyl units) | Farnesyl diphosphate + 5 Isopentenyl diphosphate <-> 5 diphosphate(3-) + all-trans-Octaprenyl diphosphate | intracellular | 2.5.1.90 | amad1_02960 | -

Genes: amad1_08490, amad1_09185, amad1_13320, amad1_04860, amad1_03015, amad1_07720, amad1_03010, amad1_13750, amad1_03765, amad1_18215, amad1_13550, amad1_13315, amad1_04850, amad1_02960

Subsystem: Terpenoid backbone biosynthesis